A KEGG organism pathway
Organism: Natrinema sp. J7-2 (Prokaryotes > Archaea > Methanobacteriota > Natrinema)
The steps and any description are KEGG's general ones. This genome's genes are matched to them by orthology.
Only part of this genome's gene assignments is listed here. (part 6 of 6)

## Other genes on the map
- NJ7G_1070: Alcohol dehydrogenase GroES domain protein [K22969; EC 1.1.1.47]
- NJ7G_2714: Alcohol dehydrogenase GroES domain protein [K22969; EC 1.1.1.47]

The pathway described above: Metabolic pathways - Natrinema sp. J7-2
KEGG pathway nat01100

## Modules complete in this genome
- Valine/isoleucine biosynthesis, pyruvate => valine / 2-oxobutanoate => isoleucine (M00019)
- Cysteine biosynthesis, serine => cysteine (M00021)
- Tryptophan biosynthesis, chorismate => tryptophan (M00023)
- C10-C20 isoprenoid biosynthesis, bacteria (M00364)
- C10-C20 isoprenoid biosynthesis, archaea (M00365)
- De novo purine biosynthesis, PRPP + glutamine => IMP (M00048)
- Adenine ribonucleotide biosynthesis, IMP => ADP,ATP (M00049)
- Pyrimidine ribonucleotide biosynthesis, UMP => UDP/UTP,CDP/CTP (M00052)
- Deoxyribonucleotide biosynthesis, ADP/GDP/CDP/UDP => dATP/dGTP/dCTP/dUTP (M00053)
- beta-Oxidation, acyl-CoA synthesis (M00086)
- Histidine degradation, histidine => N-formiminoglutamate => glutamate (M00045)
- Succinate dehydrogenase, prokaryotes (M00149)
- Citrate cycle, first carbon oxidation, oxaloacetate => 2-oxoglutarate (M00010)
- Citrate cycle, second carbon oxidation, 2-oxoglutarate => oxaloacetate (M00011)
- Glycolysis, core module involving three-carbon compounds (M00002)
- Gluconeogenesis, oxaloacetate => fructose-6P (M00003)
- PRPP biosynthesis, ribose-5P => PRPP (M00005)
- Citrate cycle (TCA cycle, Krebs cycle) (M00009)
- Proline biosynthesis, glutamate => proline (M00015)
- Threonine biosynthesis, aspartate => homoserine => threonine (M00018)
- F420 biosynthesis, archaea (M00378)
- Propanoyl-CoA metabolism, propanoyl-CoA => succinyl-CoA (M00741)
- Ornithine biosynthesis, mediated by LysW, glutamate => ornithine (M00763)
- Isoleucine biosynthesis, pyruvate => 2-oxobutanoate (M00535)
- Cytochrome c oxidase, prokaryotes (M00155)
- Glycine cleavage system (M00621)
- Isoleucine biosynthesis, threonine => 2-oxobutanoate => isoleucine (M00570)
- V/A-type ATPase, prokaryotes (M00159)
- Leucine biosynthesis, 2-oxoisovalerate => 2-oxoisocaproate (M00432)
- CAM (Crassulacean acid metabolism), dark (M00168)
- Pyruvate oxidation, pyruvate => acetyl-CoA (M00307)
- Semi-phosphorylative Entner-Doudoroff pathway, gluconate => glycerate-3P (M00308)
- C5 isoprenoid biosynthesis, mevalonate pathway, archaea (M00849)
- Arginine biosynthesis, ornithine => arginine (M00844)
- Heme biosynthesis, archaea, siroheme => heme (M00847)
- dTDP-L-Rha biosynthesis, Glc-1P => dTDP-L-Rha (M00793)
- Molybdenum cofactor biosynthesis, GTP => molybdenum cofactor (M00880)
- Pyrimidine deoxyribonucleotide biosynthesis, UDP => dTTP (M00938)
- Coenzyme A biosynthesis, archaea, 2-oxoisovalerate => 4-phosphopantoate => CoA (M00914)
- Pentose bisphosphate pathway (nucleoside degradation), archaea, nucleoside/NMP => 3-PGA/glycerone phosphate (M00968)
- UDP-GlcNAc biosynthesis, prokaryotes, Fru-6P => UDP-GlcNAc (M00909)
- Pyridoxal phosphate biosynthesis, R5P + glyceraldehyde-3P + glutamine => pyridoxal-P (M00916)
- Biotin biosynthesis, BioU pathway, pimeloyl-ACP/CoA => biotin (M00950)
- Thiamine biosynthesis, archaea, AIR (+ NAD+) => TMP/TPP (M00896)
- Thiamine salvage pathway, HMP/HET => TMP (M00899)
- Bacterioruberin biosynthesis, archaea, lycopene => bacterioruberin (M01041)
- UDP-ManNAcA biosynthesis, UDP-GlcNAc => UDP-ManNAcA (M01014)
